Cardiolipin Biosynthesis CL(10:0/12:0/15:0/a-17:0) (SMP0176533, PW178225)

Organism: Homo sapiens
Category: Metabolite Pathway / Metabolic

Description
Cardiolipin (CL) is an important component of the inner mitochondrial membrane where it constitutes about 20% of the total lipid composition. It is essential for the optimal function of numerous enzymes that are involved in mitochondrial energy metabolism (Wikipedia). Cardiolipin biosynthesis occurs mainly in the mitochondria, but there also exists an alternative synthesis route for CDP-diacylglycerol that takes place in the endoplasmic reticulum. This second route may supplement this pathway. All membrane-localized enzymes are coloured dark green in the image. First, dihydroxyacetone phosphate (or glycerone phosphate) from glycolysis is used by the cytosolic enzyme glycerol-3-phosphate dehydrogenase [NAD(+)] to synthesize sn-glycerol 3-phosphate. Second, the mitochondrial outer membrane enzyme glycerol-3-phosphate acyltransferase esterifies an acyl-group to the sn-1 position of sn-glycerol 3-phosphate to form 1-acyl-sn-glycerol 3-phosphate (lysophosphatidic acid or LPA). Third, the enzyme 1-acyl-sn-glycerol-3-phosphate acyltransferase converts LPA into phosphatidic acid (PA or 1,2-diacyl-sn-glycerol 3-phosphate) by esterifying an acyl-group to the sn-2 position of the glycerol backbone. PA is then transferred to the inner mitochondrial membrane to continue cardiolipin synthesis. Fourth, magnesium-dependent phosphatidate cytidylyltransferase catalyzes the conversion of PA into CDP-diacylglycerol. Fifth, CDP-diacylglycerol--glycerol-3-phosphate 3-phosphatidyltransferase synthesizes phosphatidylglycerophosphate (PGP). Sixth, phosphatidylglycerophosphatase and protein-tyrosine phosphatase dephosphorylates PGP to form phosphatidylglycerol (PG). Last, cardiolipin synthase catalyzes the synthesis of cardiolipin by transferring a phosphatidyl group from a second CDP-diacylglycerol to PG. It requires a divalent metal cation cofactor.

Proteins
Glycerol-3-phosphate dehydrogenase [NAD(+)], cytoplasmic (GPD1, P21695); 1-Acyl-sn-glycerol-3-phosphate acyltransferase epsilon (AGPAT5, Q9NUQ2); Phosphatidate cytidylyltransferase 2 (CDS2, O95674); CDP-diacylglycerol--glycerol-3-phosphate 3-phosphatidyltransferase, mitochondrial (PGS1, Q32NB8); Phosphatidylglycerophosphatase and protein-tyrosine phosphatase 1 (PTPMT1, Q8WUK0); Cardiolipin synthase (CRLS1, Q9UJA2); Glycerol-3-phosphate acyltransferase

Genes in the diagram
GPAM

Metabolites
CDP-DG(10:0/12:0); Coenzyme A; Cytidine monophosphate; Cytidine triphosphate; Decanoyl-CoA; Dihydroxyacetone phosphate; Glycerol 3-phosphate; Hydrogen Ion; Lauroyl-CoA; LysoPA(10:0/0:0); NAD; NADH; PA(10:0/12:0); PG(16:0/16:0); PGP(10:0/12:0); Phosphate; Pyrophosphate; Water

Reactions among these elements
1. Dihydroxyacetone phosphate + NADH => Glycerol 3-phosphate + NAD; catalysed by Glycerol-3-phosphate dehydrogenase [NAD(+)], cytoplasmic (GPD1)
2. Decanoyl-CoA + Glycerol 3-phosphate => Coenzyme A + LysoPA(10:0/0:0); catalysed by Glycerol-3-phosphate acyltransferase (GPAM), glycerol-3-phosphate acyltransferase
3. LysoPA(10:0/0:0) + Lauroyl-CoA => Coenzyme A + PA(10:0/12:0); catalysed by 1-Acyl-sn-glycerol-3-phosphate acyltransferase epsilon

References
PMID 16678169, PMID 21173190, PMID 22409430, PMID 18238778, PMID 24549054, PMID 7772607, PMID 14702039, PMID 17974005